blankName (saracardoso/Metabolic_Models): CoA synthesis
Organism: Homo sapiens
3 reactions and 1 gene.

reaction | equation | compartment | EC | gene rule | PMID
MAR08204: Pyrophasphatase (Dephospho Coenzyme A, Extracellular) | H2O + dephospho-CoA -> AMP + 2 H+ + phosphopantetheine | extracellular | - | - | - Closed in the default model.
MAR08984: Phosphatase, Extracellular | H2O + phosphopantetheine -> Pi + pantetheine | extracellular | - | - | - Closed in the default model.
MAR11416: Phosphopantothenate-Cysteine Ligase | ATP + cysteine + D-4-phosphopantothenate -> (R)-4-phosphopantothenoyl-cysteine + AMP + H+ + PPi | cytosol | 3.1.3.4 | PPCS | -